One subsystem of RA5 (SystemsBioinformatics/pub-data), a genome-scale metabolic model of Pseudomonas putida KT2440: 4 reactions and 1 gene.

- Oxygen + 2-Oxoglutarate + Thebaine <-> CO2 + Succinate + Formaldehyde + Neopinone in the system. thebaine,2-oxoglutarate:oxygen oxidoreductase (6-O-demethylating) (EC 1.14.11.31), encoded by PP_3944.
- Oxygen + 2-Oxoglutarate + Oripavine <-> CO2 + Succinate + Formaldehyde + Morphinone in the system. Oripavine,2-oxoglutarate:oxygen oxidoreductase (6-O-demethylating) (EC 1.14.11.31), encoded by PP_3944.
- Oxygen + 2-Oxoglutarate + Thebaine <-> CO2 + Succinate + Formaldehyde + Oripavine in the system. thebaine,2-oxoglutarate:oxygen oxidoreductase (3-O-demethylating) (EC 1.14.11.32), encoded by PP_3944.
- Oxygen + 2-Oxoglutarate + Codeine <-> CO2 + Succinate + Formaldehyde + Morphine in the system. codeine,2-oxoglutarate:oxygen oxidoreductase (3-O-demethylating) (EC 1.14.11.32), encoded by PP_3944.

Subsystem: Isoquinoline alkaloid biosynthesis